Vitamin B12 metabolism in Enterococcus pallens DSM 15690
Subsystem of AGORA2 Enterococcus pallens DSM 15690, a genome-scale metabolic model of Enterococcus pallens DSM 15690, version 2.01. It holds 10 reactions and 2 genes.

1. Cobinamide adenyltransferase (CBIAT), EC 2.5.1.17
   ATP + Cobinamide + proton <-> Adenosyl cobinamide + triphosphate(5-)  (cytosol)

2. Adenosyl cobinamide kinase (ADOCBIK), EC 2.7.1.156
   Adenosyl cobinamide + ATP -> Adenosyl cobinamide phosphate + ADP + proton  (cytosol)

3. Adenosyl cobinamide phosphate guanyltransferase (ACBIPGT), EC 2.7.1.156
   Adenosyl cobinamide phosphate + GTP + proton -> Adenosine-GDP-cobinamide + Diphosphate  (cytosol)

4. Adenosylcobalamin 5-phosphate synthase (ADOCBLS), EC 3.1.3.73
   Adenosine-GDP-cobinamide + N1-(alpha-D-ribosyl)-5,6-dimethylbenzimidazole -> Adenosylcobalamin + GMP + proton  (cytosol)

5. Oxygen Independent coproporphyrinogen-III oxidase (CPPPGO2), EC 1.3.99.22
   2 S-Adenosyl-L-methionine + Coproporphyrinogen III -> 2 Carbon dioxide + 2 5-Deoxyadenosine + 2 L-methionine + Protoporphyrinogen IX  (cytosol)

6. Cob(II)yrinate a,c-diamide synthase (glutamine-hydrolysing) (CYRDAS), EC 6.3.1.-
   2 ATP + Cobyrinate + 2 L-glutamine + Water -> 2 ADP + Cob(II)yrinate a,c diamide + 2 L-glutamate + proton + Diphosphate  (cytosol)
   Genes: RV10_RS09075

7. Hydrogenobyrinate  <=> Hydrogenobyrinate a,c diamide (R05224), EC 6.3.5.9, 6.3.5.11
   2 ATP + 2 L-glutamine + Water + Hydrogenobyrinate -> 2 ADP + 2 L-glutamate + proton + Hydrogenobyrinate a,c diamide + Diphosphate  (cytosol)
   Genes: RV10_RS09075

8. alpha-ribazole 5-phosphate phosphatase (RZ5PP), EC 3.1.3.-
   N1-(5-Phospho-alpha-D-ribosyl)-5,6-dimethylbenzimidazole + Water -> hydrogenphosphate + N1-(alpha-D-ribosyl)-5,6-dimethylbenzimidazole  (cytosol)

9. S adenosyl L methionine uroporphyrinogen III C methyltransferase (UPP3MT3)
   S-Adenosyl-L-methionine + Uroporphyrinogen III <-> S-Adenosyl-L-homocysteine + proton + Precorrin 1  (cytosol)
   Genes: RV10_RS10935

10. S adenosyl L methionine precorrin 1 C methyltransferase (P1CM)
   S-Adenosyl-L-methionine + Precorrin 1 <-> S-Adenosyl-L-homocysteine + dihydrosirohydrochlorin  (cytosol)
   Genes: RV10_RS10935

Genes: RV10_RS09075, RV10_RS10935